Pyrimidine metabolism in Saccharomyces cerevisiae S288C
Subsystem of Model Exported from COBRA Toolbox (hongzhonglu/yeast_GEM_multi_omics_analysis), a genome-scale metabolic model of Saccharomyces cerevisiae S288C. It holds 47 reactions and 32 genes.

1. carbamoyl-phosphate synthase (glutamine-hydrolysing) (r_0250)
   2 ATP + bicarbonate + H2O + L-glutamine => 2 ADP + carbamoyl phosphate + 2 H+ + L-glutamate + phosphate  (cytoplasm)
   Genes: URA2 and CPA2 and CPA1

2. aspartate carbamoyltransferase (r_0214)
   carbamoyl phosphate + L-aspartate => H+ + N-carbamoyl-L-aspartate + phosphate  (cytoplasm)
   Genes: URA2

3. dihydroorotase (r_0349)
   (S)-dihydroorotate + H2O <=> H+ + N-carbamoyl-L-aspartate  (cytoplasm)
   Genes: URA4

4. dCMP deaminase (r_0326)
   dCMP + H+ + H2O <=> ammonium + dUMP  (cytoplasm)
   Genes: DCD1

5. thymidylate synthase (r_1045)
   5,10-methylenetetrahydrofolate + dUMP => dihydrofolic acid + dTMP  (cytoplasm)
   Genes: CDC21

6. 5'-nucleotidase (dTMP) (r_1617)
   dTMP + H2O => phosphate + thymidine  (cytoplasm)
   Genes: YGK1 or YBR242W

7. thymidine kinase (ATP:thymidine) (r_2074)
   ATP + thymidine => ADP + dTMP + H+  (cytoplasm)

8. uridylate kinase (dUMP) (r_1079)
   ATP + dUMP => ADP + dUDP  (cytoplasm)
   Genes: URA6

9. 5'-nucleotidase (dUMP) (r_1618)
   dUMP + H2O => 2'-deoxyuridine + phosphate  (cytoplasm)

10. deoxyuridine kinase (ATP:deoxyuridine) (r_1734)
   2'-deoxyuridine + ATP => ADP + dUMP + H+  (cytoplasm)

11. dihydoorotic acid dehydrogenase (r_0453)
   (S)-dihydroorotate + fumarate => orotate + succinate  (cytoplasm)
   Genes: URA1

12. orotate phosphoribosyltransferase (r_0820)
   diphosphate + orotidine 5'-(dihydrogen phosphate) <=> orotate + PRPP  (cytoplasm)
   Genes: URA5 or URA10

13. uracil phosphoribosyltransferase (r_1074)
   PRPP + uracil => diphosphate + UMP  (cytoplasm)
   Genes: FUR1

14. UMP kinase (r_1072)
   ATP + UMP => ADP + UDP  (cytoplasm)
   Genes: URA6

15. nucleoside diphosphatase (r_0790)
   H2O + UDP => H+ + phosphate + UMP  (cytoplasm)
   Genes: YND1

16. nucleoside diphosphatase (r_0791)
   H2O + UDP => H+ + phosphate + UMP  (cytoplasm)
   Genes: GDA1

17. nucleoside-diphosphate kinase (ATP:UDP) (r_0811)
   ATP + UDP => ADP + UTP  (cytoplasm)
   Genes: YNK1

18. CTP synthase (glutamine) (r_0306)
   ATP + H2O + L-glutamine + UTP => ADP + CTP + 2 H+ + L-glutamate + phosphate  (cytoplasm)
   Genes: URA7 or URA8

19. nucleoside triphosphatase (r_0806)
   CTP + H2O => CDP + H+ + phosphate  (cytoplasm)
   Genes: YND1

20. nucleoside diphosphatase (r_0792)
   CDP + H2O => CMP + H+ + phosphate  (cytoplasm)
   Genes: YND1

21. nucleoside diphosphate kinase (r_0795)
   ATP + CDP => ADP + CTP  (cytoplasm)
   Genes: YNK1

22. ribonucleoside-triphosphate reductase (CTP) (r_0971)
   CTP + H+ + TRX1 => dCTP + H2O + TRX1 disulphide  (cytoplasm)
   Genes: TRX2
   Note: alternative MetaNetX ID MNXR137378 (PR #220) | model.S(601,742) curated (PR #222)

23. dCTP deaminase (r_0327)
   dCTP + H+ + H2O => ammonium + dUTP  (cytoplasm)
   Genes: DCD1

24. dUTP diphosphatase (r_0364)
   dUTP + H2O => diphosphate + dUMP + H+  (cytoplasm)
   Genes: HAM1 or DUT1

25. ribonucleotide reductase (r_0976)
   CDP + H+ + TRX1 => dCDP + H2O + TRX1 disulphide  (cytoplasm)
   Genes: RNR1 or RNR4 or RNR3 or RNR2
   Note: alternative MetaNetX ID MNXR137339 (PR #220) | model.S(601,747) curated (PR #222)

26. cytidylate kinase (dCMP) (r_1704)
   ATP + dCMP <=> ADP + dCDP  (cytoplasm)
   Genes: URA6

27. CTP synthase (NH3) (r_0307)
   ammonium + ATP + UTP => ADP + CTP + 2 H+ + phosphate  (cytoplasm)
   Genes: URA7 or URA8

28. nucleoside triphosphatase (r_0805)
   H2O + UTP => H+ + phosphate + UDP  (cytoplasm)
   Genes: YND1

29. ribonucleoside-triphosphate reductase (UTP) (r_0973)
   H+ + UTP + TRX1 => dUTP + H2O + TRX1 disulphide  (cytoplasm)
   Genes: TRX2
   Note: alternative MetaNetX ID MNXR137379 (PR #220) | model.S(601,744) curated (PR #222)

30. orotidine-5'-phosphate decarboxylase (r_0821)
   H+ + orotidine 5'-(dihydrogen phosphate) => carbon dioxide + UMP  (cytoplasm)
   Genes: URA3

31. ribonucleotide reductase (r_0977)
   CDP + H+ + TRX1 => dCDP + H2O + TRX1 disulphide  (cytoplasm)
   Genes: RNR1 or RNR4 or RNR3 or RNR2
   Note: alternative MetaNetX ID MNXR137339 (PR #220) | model.S(607,748) curated (PR #222)

32. UMP kinase (r_1073)
   ATP + UMP => ADP + UDP  (cytoplasm)
   Genes: URA6

33. uridylate kinase (dUMP) (r_1080)
   ATP + dUMP => ADP + dUDP  (cytoplasm)
   Genes: URA6

34. 5'-nucleotidase (dCMP) (r_1615)
   dCMP + H2O => deoxycytidine + phosphate  (cytoplasm)
   Genes: YGK1 or YBR242W

35. CMP nucleosidase (r_1690)
   CMP + H2O => cytosine + ribose-5-phosphate  (cytoplasm)

36. cytosine deaminase (r_0318)
   cytosine + H+ + H2O => ammonium + uracil  (cytoplasm)
   Genes: FCY1

37. yUMP synthetase (r_1095)
   ribose-5-phosphate + uracil <=> H2O + pseudouridine 5'-phosphate  (cytoplasm)
   Genes: DEG1 or PUS2 or PUS4 or PUS1

38. pyrimidine-nucleoside phosphorylase (uracil) (r_2031)
   phosphate + uridine <=> alpha-D-ribose 1-phosphate(2-) + uracil  (cytoplasm)

39. cytidylate kinase (CMP) (r_1703)
   ATP + CMP => ADP + CDP  (cytoplasm)
   Genes: URA6

40. alkaline phosphatase (r_4357)
   H2O + uridine 2'-phosphate => phosphate + uridine  (cytoplasm)

41. uridine hydrolase (r_4045)
   H2O + uridine => D-ribose + uracil  (cytoplasm)
   Genes: URH1

42. Uridine 3'-monophosphate phosphohydrolase (r_4359)
   H2O + 3'-UMP => phosphate + uridine  (cytoplasm)

43. alkaline phosphatase (r_4370)
   H2O + cytidine 2'-phosphate => cytidine + phosphate  (cytoplasm)

44. cytidine nucleosidase (r_4756)
   cytidine + H2O => cytosine + D-ribose  (cytoplasm)
   Genes: URH1
   Note: New rxns from databases curation (PR #304)

45. deoxynucleotide 3'-phosphatase (r_4413)
   H2O + thymidine 3'-monophosphate => phosphate + thymidine  (cytoplasm)

46. nucleotide-specific phosphatase (thymidine 5'-monophosphate) (r_4436)
   H2O + thymidine 5'-monophosphate => phosphate + thymidine  (cytoplasm)
   Note: added after the Biolog update (PR #149); thymidine 5'-monophosphate_P Source

47. 5-methylcytosine deaminase (r_4764)
   H+ + H2O + 5-methylcytosine => ammonium + thymine  (cytoplasm)
   Genes: FCY1
   Note: New rxns from databases curation (PR #304)

Genes: URA2, CPA2, CPA1, URA7, URA8, FCY1, DCD1, URA4, HAM1, DUT1, URA1, YND1, GDA1, YNK1, URA5, URA10, URA3, TRX2, RNR1, RNR4, RNR3, RNR2, CDC21, URA6, FUR1, DEG1, PUS2, PUS4, PUS1, YGK1, YBR242W, URH1